Pathway: Biosynthesis of amino acids - Streptococcus thermophilus JIM 8232
KEGG pathway stu01230
Organism: Streptococcus thermophilus JIM 8232 (Prokaryotes > Bacteria > Bacilli > Streptococcus)
The steps and any description are KEGG's general ones. This genome's genes are matched to them by orthology.
Only part of this genome's gene assignments is listed here.
Class: Pathway map

This map presents a modular architecture of the biosynthesis pathways of twenty amino acids, which may be viewed as consisting of the core part and its extensions. The core part is the KEGG module for conversion of three-carbon compounds from glyceraldehyde-3P to pyruvate, together with the pathways around serine and glycine. This KEGG module is the most conserved one in the KEGG MODULE database and is found in almost all the completely sequenced genomes. The extensions are the pathways containing the reaction modules RM001, RM033, RM032, and RM002 for biosynthesis of branched-chain amino acids (left) and basic amino acids (bottom), and the pathways for biosynthesis of histidine and aromatic amino acids (top right). It is interesting to note that the so-called essential amino acids that cannot be synthesized in human and other organisms generally appear in these extensions. Furthermore, the bottom extension of basic amino acids appears to be most divergent containing multiple pathways for lysine biosynthesis and multiple gene sets for arginine biosynthesis.

## Valine/isoleucine biosynthesis, pyruvate => valine / 2-oxobutanoate => isoleucine (module M00019, complete in this genome)
1. Pyruvate => (S)-2-Acetolactate. (S)-2-Acetolactate + CO2 <=> 2 Pyruvate (R00226, EC 2.2.1.6). Catalysed by acetolactate synthase I/II/III large subunit: als (STH8232_1123), ilvB (STH8232_2157); acetolactate synthase I/III small subunit: STH8232_2156.
2. (S)-2-Acetolactate <=> 3-Hydroxy-3-methyl-2-oxobutanoic acid (R05071, EC 1.1.1.86). Catalysed by ketol-acid reductoisomerase: STH8232_2154.
3. 3-Hydroxy-3-methyl-2-oxobutanoic acid => (R)-2,3-Dihydroxy-3-methylbutanoate. (R)-2,3-Dihydroxy-3-methylbutanoate + NADP+ <=> 3-Hydroxy-3-methyl-2-oxobutanoic acid + NADPH + H+ (R04440, EC 1.1.1.86). Catalysed by ketol-acid reductoisomerase: STH8232_2154.
  Alternative to steps 2-3: (S)-2-Acetolactate => (R)-2,3-Dihydroxy-3-methylbutanoate. (R)-2,3-Dihydroxy-3-methylbutanoate + NADP+ <=> (S)-2-Acetolactate + NADPH + H+ (R04439, EC 1.1.1.86). Catalysed by ketol-acid reductoisomerase: STH8232_2154.
4. (R)-2,3-Dihydroxy-3-methylbutanoate => 3-Methyl-2-oxobutanoic acid. (R)-2,3-Dihydroxy-3-methylbutanoate <=> 3-Methyl-2-oxobutanoic acid + H2O (R04441, EC 4.2.1.9). Catalysed by dihydroxy-acid dehydratase: ilvD (STH8232_1847), STH8232_2158.
5. 3-Methyl-2-oxobutanoic acid <=> L-Valine. L-Valine + 2-Oxoglutarate <=> 3-Methyl-2-oxobutanoic acid + L-Glutamate (R01214, EC 2.6.1.42). Catalysed by branched-chain amino acid aminotransferase: bcaT (STH8232_0775).
6. New starting compound: 2-Oxobutanoate => (S)-2-Aceto-2-hydroxybutanoate. Pyruvate + 2-Oxobutanoate <=> (S)-2-Aceto-2-hydroxybutanoate + CO2 (R08648, EC 2.2.1.6). Catalysed by acetolactate synthase I/II/III large subunit: als, ilvB; acetolactate synthase I/III small subunit: STH8232_2156.
7. (S)-2-Aceto-2-hydroxybutanoate <=> (R)-3-Hydroxy-3-methyl-2-oxopentanoate (R05069, EC 1.1.1.86). Catalysed by ketol-acid reductoisomerase: STH8232_2154.
8. (R)-3-Hydroxy-3-methyl-2-oxopentanoate => (R)-2,3-Dihydroxy-3-methylpentanoate. (R)-2,3-Dihydroxy-3-methylpentanoate + NADP+ <=> (R)-3-Hydroxy-3-methyl-2-oxopentanoate + NADPH + H+ (R05068, EC 1.1.1.86). Catalysed by ketol-acid reductoisomerase: STH8232_2154.
9. (R)-2,3-Dihydroxy-3-methylpentanoate => (S)-3-Methyl-2-oxopentanoic acid. (R)-2,3-Dihydroxy-3-methylpentanoate <=> (S)-3-Methyl-2-oxopentanoic acid + H2O (R05070, EC 4.2.1.9). Catalysed by dihydroxy-acid dehydratase: ilvD, STH8232_2158.
10. (S)-3-Methyl-2-oxopentanoic acid <=> L-Isoleucine. L-Isoleucine + 2-Oxoglutarate <=> (S)-3-Methyl-2-oxopentanoic acid + L-Glutamate (R02199, EC 2.6.1.42). Catalysed by branched-chain amino acid aminotransferase: bcaT.

## Methionine biosynthesis, aspartate => homoserine => methionine (module M00017, complete in this genome)
1. L-Aspartate => 4-Phospho-L-aspartate. ATP + L-Aspartate <=> ADP + 4-Phospho-L-aspartate (R00480, EC 2.7.2.4). Catalysed by aspartate kinase: lysC (STH8232_0487).
2. 4-Phospho-L-aspartate => L-Aspartate 4-semialdehyde. L-Aspartate 4-semialdehyde + Orthophosphate + NADP+ <=> 4-Phospho-L-aspartate + NADPH + H+ (R02291, EC 1.2.1.11). Catalysed by aspartate-semialdehyde dehydrogenase: asd (STH8232_1523).
3. L-Aspartate 4-semialdehyde => L-Homoserine. L-Homoserine + NAD+ <=> L-Aspartate 4-semialdehyde + NADH + H+ (R01773, EC 1.1.1.3). Catalysed by homoserine dehydrogenase: hom (STH8232_0580). Alternatively: L-Homoserine + NADP+ <=> L-Aspartate 4-semialdehyde + NADPH + H+ (R01775, EC 1.1.1.3). Catalysed by homoserine dehydrogenase: hom.
4. L-Homoserine => O-Succinyl-L-homoserine. Succinyl-CoA + L-Homoserine <=> CoA + O-Succinyl-L-homoserine (R01777, EC 2.3.1.46). Catalysed by homoserine O-succinyltransferase/O-acetyltransferase: metA (STH8232_1430).
5. O-Succinyl-L-homoserine => L-Cystathionine. O-Succinyl-L-homoserine + L-Cysteine <=> L-Cystathionine + Succinate (R03260, EC 2.5.1.48). Catalysed by cystathionine gamma-synthase: metB1 (STH8232_0450).
6. From the product of step 3: L-Homoserine => O-Phospho-L-homoserine. ATP + L-Homoserine <=> ADP + O-Phospho-L-homoserine (R01771, EC 2.7.1.39). Catalysed by homoserine kinase: thrB (STH8232_0581).
7. O-Phospho-L-homoserine => L-Cystathionine. Reaction R13363.
8. L-Cystathionine => L-Homocysteine. L-Cystathionine + H2O <=> L-Homocysteine + Ammonia + Pyruvate (R01286, EC 4.4.1.13). Catalysed by cysteine-S-conjugate beta-lyase: metB2 (STH8232_1040); cysteine-S-conjugate beta-lyase: STH8232_0451.
9. L-Homocysteine => L-Methionine. 5-Methyltetrahydropteroyltri-L-glutamate + L-Homocysteine <=> Tetrahydropteroyltri-L-glutamate + L-Methionine (R04405, EC 2.1.1.14). Catalysed by 5-methyltetrahydropteroyltriglutamate--homocysteine methyltransferase: metE (STH8232_0968).

## Histidine biosynthesis, PRPP => histidine (module M00026, complete in this genome)
1. 5-Phospho-alpha-D-ribose 1-diphosphate => 1-(5-Phospho-D-ribosyl)-ATP. 1-(5-Phospho-D-ribosyl)-ATP + Diphosphate <=> ATP + 5-Phospho-alpha-D-ribose 1-diphosphate (R01071, EC 2.4.2.17). Catalysed by ATP phosphoribosyltransferase: hisG (STH8232_1446); ATP phosphoribosyltransferase regulatory subunit: hisZ (STH8232_1447).
2. 1-(5-Phospho-D-ribosyl)-ATP => Phosphoribosyl-AMP. 1-(5-Phospho-D-ribosyl)-ATP + H2O <=> Phosphoribosyl-AMP + Diphosphate (R04035, EC 3.6.1.31). Catalysed by phosphoribosyl-ATP pyrophosphohydrolase: hisE (STH8232_1439).
3. Phosphoribosyl-AMP => 5-(5-Phospho-D-ribosylaminoformimino)-1-(5-phosphoribosyl)-imidazole-4-carboxamide. Phosphoribosyl-AMP + H2O <=> 5-(5-Phospho-D-ribosylaminoformimino)-1-(5-phosphoribosyl)-imidazole-4-carboxamide (R04037, EC 3.5.4.19). Catalysed by phosphoribosyl-AMP cyclohydrolase: hisI (STH8232_1440).
4. 5-(5-Phospho-D-ribosylaminoformimino)-1-(5-phosphoribosyl)-imidazole-4-carboxamide <=> N-(5'-Phospho-D-1'-ribulosylformimino)-5-amino-1-(5''-phospho-D-ribosyl)-4-imidazolecarboxamide (R04640, EC 5.3.1.16). Catalysed by phosphoribosylformimino-5-aminoimidazole carboxamide ribotide isomerase: hisA (STH8232_1442).
5. N-(5'-Phospho-D-1'-ribulosylformimino)-5-amino-1-(5''-phospho-D-ribosyl)-4-imidazolecarboxamide => D-erythro-1-(Imidazol-4-yl)glycerol 3-phosphate. N-(5'-Phospho-D-1'-ribulosylformimino)-5-amino-1-(5''-phospho-D-ribosyl)-4-imidazolecarboxamide + L-Glutamine <=> D-erythro-1-(Imidazol-4-yl)glycerol 3-phosphate + 1-(5'-Phosphoribosyl)-5-amino-4-imidazolecarboxamide + L-Glutamate (R04558, EC 4.3.2.10). Catalysed by imidazole glycerol-phosphate synthase subunit HisF: hisF (STH8232_1441); imidazole glycerol-phosphate synthase subunit HisH: hisH (STH8232_1443).
6. D-erythro-1-(Imidazol-4-yl)glycerol 3-phosphate => 3-(Imidazol-4-yl)-2-oxopropyl phosphate. D-erythro-1-(Imidazol-4-yl)glycerol 3-phosphate <=> 3-(Imidazol-4-yl)-2-oxopropyl phosphate + H2O (R03457, EC 4.2.1.19). Catalysed by imidazoleglycerol-phosphate dehydratase: hisB (STH8232_1444).
7. 3-(Imidazol-4-yl)-2-oxopropyl phosphate => L-Histidinol phosphate. L-Histidinol phosphate + 2-Oxoglutarate <=> 3-(Imidazol-4-yl)-2-oxopropyl phosphate + L-Glutamate (R03243, EC 2.6.1.9). Catalysed by histidinol-phosphate aminotransferase: hisC (STH8232_1448).
8. L-Histidinol phosphate => L-Histidinol. L-Histidinol phosphate + H2O <=> L-Histidinol + Orthophosphate (R03013, EC 3.1.3.15). Catalysed by histidinol-phosphatase (PHP family): STH8232_1456.
9. L-Histidinol => L-Histidinal. L-Histidinol + NAD+ <=> L-Histidinal + NADH + H+ (R03012, EC 1.1.1.23). Catalysed by histidinol dehydrogenase: hisD (STH8232_1445).
10. L-Histidinal => L-Histidine. L-Histidinal + H2O + NAD+ <=> L-Histidine + NADH + H+ (R01163, EC 1.1.1.23). Catalysed by histidinol dehydrogenase: hisD.

## Tryptophan biosynthesis, chorismate => tryptophan (module M00023, complete in this genome)
1. Chorismate => Anthranilate. Chorismate + Ammonia <=> Anthranilate + Pyruvate + H2O (R00985, EC 4.1.3.27). Catalysed by anthranilate synthase component I: STH8232_1834; anthranilate synthase component II: STH8232_1833. Alternatively: Chorismate + L-Glutamine <=> Anthranilate + Pyruvate + L-Glutamate (R00986, EC 4.1.3.27). Catalysed by anthranilate synthase component I: STH8232_1834; anthranilate synthase component II: STH8232_1833.
2. Anthranilate => N-(5-Phospho-D-ribosyl)anthranilate. N-(5-Phospho-D-ribosyl)anthranilate + Diphosphate <=> Anthranilate + 5-Phospho-alpha-D-ribose 1-diphosphate (R01073, EC 2.4.2.18). Catalysed by anthranilate phosphoribosyltransferase: trpD (STH8232_1832).
3. N-(5-Phospho-D-ribosyl)anthranilate <=> 1-(2-Carboxyphenylamino)-1-deoxy-D-ribulose 5-phosphate (R03509, EC 5.3.1.24). Catalysed by phosphoribosylanthranilate isomerase: STH8232_1830.
4. 1-(2-Carboxyphenylamino)-1-deoxy-D-ribulose 5-phosphate => Indoleglycerol phosphate. 1-(2-Carboxyphenylamino)-1-deoxy-D-ribulose 5-phosphate <=> Indoleglycerol phosphate + CO2 + H2O (R03508, EC 4.1.1.48). Catalysed by indole-3-glycerol phosphate synthase: STH8232_1831.
5. Indoleglycerol phosphate => L-Tryptophan. L-Serine + Indoleglycerol phosphate <=> L-Tryptophan + D-Glyceraldehyde 3-phosphate + H2O (R02722, EC 4.2.1.20). Catalysed by tryptophan synthase alpha chain: trpA (STH8232_1828); tryptophan synthase beta chain: STH8232_1829.

## Glycolysis, core module involving three-carbon compounds (module M00002, complete in this genome)
1. Glycerone phosphate <=> D-Glyceraldehyde 3-phosphate. D-Glyceraldehyde 3-phosphate <=> Glycerone phosphate (R01015, EC 5.3.1.1). Catalysed by triosephosphate isomerase (TIM): tpiA (STH8232_0600).
2. D-Glyceraldehyde 3-phosphate <=> 3-Phospho-D-glyceroyl phosphate. D-Glyceraldehyde 3-phosphate + Orthophosphate + NAD+ <=> 3-Phospho-D-glyceroyl phosphate + NADH + H+ (R01061, EC 1.2.1.12). Catalysed by glyceraldehyde 3-phosphate dehydrogenase (phosphorylating): gapA1 (STH8232_2058).
3. 3-Phospho-D-glyceroyl phosphate <=> 3-Phospho-D-glycerate. ATP + 3-Phospho-D-glycerate <=> ADP + 3-Phospho-D-glyceroyl phosphate (R01512, EC 2.7.2.3). Catalysed by phosphoglycerate kinase: pgk (STH8232_2050).
4. 3-Phospho-D-glycerate <=> 2-Phospho-D-glycerate. 2-Phospho-D-glycerate <=> 3-Phospho-D-glycerate (R01518, EC 5.4.2.11). Catalysed by 2,3-bisphosphoglycerate-dependent phosphoglycerate mutase: gpmA (STH8232_1411).
5. 2-Phospho-D-glycerate <=> Phosphoenolpyruvate. 2-Phospho-D-glycerate <=> Phosphoenolpyruvate + H2O (R00658, EC 4.2.1.11). Catalysed by enolase 1/2/3: eno (STH8232_0828).
6. Phosphoenolpyruvate => Pyruvate. ATP + Pyruvate <=> ADP + Phosphoenolpyruvate (R00200, EC 2.7.1.40). Catalysed by pyruvate kinase: pyk (STH8232_1401).

## Ornithine biosynthesis, glutamate => ornithine (module M00028, complete in this genome)
1. L-Glutamate => N-Acetyl-L-glutamate. Acetyl-CoA + L-Glutamate <=> CoA + N-Acetyl-L-glutamate (R00259, EC 2.3.1.1). Catalysed by glutamate N-acetyltransferase / amino-acid N-acetyltransferase: argJ (STH8232_0576).
2. N-Acetyl-L-glutamate => N-Acetyl-L-glutamate 5-phosphate. ATP + N-Acetyl-L-glutamate <=> ADP + N-Acetyl-L-glutamate 5-phosphate (R02649, EC 2.7.2.8). Catalysed by acetylglutamate kinase: argB (STH8232_0577).
3. N-Acetyl-L-glutamate 5-phosphate => N-Acetyl-L-glutamate 5-semialdehyde. N-Acetyl-L-glutamate 5-semialdehyde + Orthophosphate + NADP+ <=> N-Acetyl-L-glutamate 5-phosphate + NADPH + H+ (R03443, EC 1.2.1.38). Catalysed by N-acetyl-gamma-glutamyl-phosphate reductase: argC (STH8232_0575).
4. N-Acetyl-L-glutamate 5-semialdehyde => N-Acetylornithine. N-Acetylornithine + 2-Oxoglutarate <=> N-Acetyl-L-glutamate 5-semialdehyde + L-Glutamate (R02283, EC 2.6.1.11). Catalysed by acetylornithine/N-succinyldiaminopimelate aminotransferase: argD (STH8232_0578).
5. N-Acetylornithine => L-Ornithine. N-Acetylornithine + L-Glutamate <=> L-Ornithine + N-Acetyl-L-glutamate (R02282, EC 2.3.1.35). Catalysed by glutamate N-acetyltransferase / amino-acid N-acetyltransferase: argJ.

## Serine biosynthesis, glycerate-3P => serine (module M00020, complete in this genome)
1. 3-Phospho-D-glycerate <=> 3-Phosphonooxypyruvate. 3-Phospho-D-glycerate + NAD+ <=> 3-Phosphonooxypyruvate + NADH + H+ (R01513, EC 1.1.1.95). Catalysed by D-3-phosphoglycerate dehydrogenase / 2-oxoglutarate reductase: serA (STH8232_1749).
2. 3-Phosphonooxypyruvate <=> O-Phospho-L-serine. O-Phospho-L-serine + 2-Oxoglutarate <=> 3-Phosphonooxypyruvate + L-Glutamate (R04173, EC 2.6.1.52). Catalysed by phosphoserine aminotransferase: serC (STH8232_1751).
3. O-Phospho-L-serine => L-Serine. O-Phospho-L-serine + H2O <=> L-Serine + Orthophosphate (R00582, EC 3.1.3.3). Catalysed by phosphoserine phosphatase: serB (STH8232_1739).

## Citrate cycle, first carbon oxidation, oxaloacetate => 2-oxoglutarate (module M00010, complete in this genome)
1. Oxaloacetate + Acetyl-CoA => Citrate. Citrate + CoA <=> Acetyl-CoA + H2O + Oxaloacetate (R00351, EC 2.3.3.1, 2.3.3.5). Catalysed by citrate synthase: citZ (STH8232_1492).
2. Citrate => Isocitrate. Citrate <=> cis-Aconitate + H2O (R01325, EC 4.2.1.3). Catalysed by aconitate hydratase: citB (STH8232_1493). Then: Isocitrate <=> cis-Aconitate + H2O (R01900, EC 4.2.1.3). Catalysed by aconitate hydratase: citB. Alternatively: Citrate <=> Isocitrate (R01324, EC 4.2.1.3). Catalysed by aconitate hydratase: citB.
3. Isocitrate => 2-Oxoglutarate. Isocitrate + NADP+ <=> Oxalosuccinate + NADPH + H+ (R01899, EC 1.1.1.42). Catalysed by isocitrate dehydrogenase: icd (STH8232_1491). Then: Oxalosuccinate <=> 2-Oxoglutarate + CO2 (R00268, EC 1.1.1.42). Catalysed by isocitrate dehydrogenase: icd. Alternatively: Isocitrate + NADP+ <=> 2-Oxoglutarate + CO2 + NADPH + H+ (R00267, EC 1.1.1.42). Catalysed by isocitrate dehydrogenase: icd.

## Proline biosynthesis, glutamate => proline (module M00015, complete in this genome)
1. L-Glutamate => L-Glutamyl 5-phosphate. ATP + L-Glutamate <=> ADP + L-Glutamyl 5-phosphate (R00239, EC 2.7.2.11). Catalysed by glutamate 5-kinase: proB (STH8232_1972).
2. L-Glutamyl 5-phosphate => L-Glutamate 5-semialdehyde. L-Glutamate 5-semialdehyde + Orthophosphate + NADP+ <=> L-Glutamyl 5-phosphate + NADPH + H+ (R03313, EC 1.2.1.41). Catalysed by glutamate-5-semialdehyde dehydrogenase: proA (STH8232_1971).
3. L-Glutamate 5-semialdehyde => (S)-1-Pyrroline-5-carboxylate. L-Glutamate 5-semialdehyde <=> (S)-1-Pyrroline-5-carboxylate + H2O (R03314). Non-enzymatic.
4. (S)-1-Pyrroline-5-carboxylate => L-Proline. L-Proline + NADP+ <=> (S)-1-Pyrroline-5-carboxylate + NADPH + H+ (R01251, EC 1.5.1.2). Catalysed by pyrroline-5-carboxylate reductase: proC (STH8232_2134).

## Arginine biosynthesis, ornithine => arginine (module M00844, complete in this genome)
1. Carbamoyl phosphate + L-Ornithine => L-Citrulline. Carbamoyl phosphate + L-Ornithine <=> Orthophosphate + L-Citrulline (R01398, EC 2.1.3.3). Catalysed by ornithine carbamoyltransferase: argF (STH8232_0792).
2. L-Citrulline + L-Aspartate => N-(L-Arginino)succinate. ATP + L-Citrulline + L-Aspartate <=> AMP + Diphosphate + N-(L-Arginino)succinate (R01954, EC 6.3.4.5). Catalysed by argininosuccinate synthase: argG (STH8232_2091).
3. N-(L-Arginino)succinate => L-Arginine + Fumarate. N-(L-Arginino)succinate <=> Fumarate + L-Arginine (R01086, EC 4.3.2.1). Catalysed by argininosuccinate lyase: argH (STH8232_2090).

## Cysteine biosynthesis, serine => cysteine (module M00021, complete in this genome)
1. L-Serine => O-Acetyl-L-serine. L-Serine + Acetyl-CoA <=> O-Acetyl-L-serine + CoA (R00586, EC 2.3.1.30). Catalysed by serine O-acetyltransferase: cysE1 (STH8232_0124), cysE (STH8232_1041).
2. O-Acetyl-L-serine + Hydrogen sulfide => L-Cysteine. O-Acetyl-L-serine + Hydrogen sulfide <=> L-Cysteine + Acetate (R00897, EC 2.5.1.47). Catalysed by cysteine synthase: cysM1 (STH8232_0466), cysM2 (STH8232_1039).

## Lysine biosynthesis, acetyl-DAP pathway, aspartate => lysine (module M00525, partly present)
1. L-Aspartate => 4-Phospho-L-aspartate. Reaction R00480 (lysC), as in step 1 of module M00017.
2. 4-Phospho-L-aspartate => L-Aspartate 4-semialdehyde. Reaction R02291 (asd), as in step 2 of module M00017.
3. L-Aspartate 4-semialdehyde => (2S,4S)-4-Hydroxy-2,3,4,5-tetrahydrodipicolinate. L-Aspartate 4-semialdehyde + Pyruvate <=> (2S,4S)-4-Hydroxy-2,3,4,5-tetrahydrodipicolinate + H2O (R10147, EC 4.3.3.7). Catalysed by 4-hydroxy-tetrahydrodipicolinate synthase: dapA (STH8232_1522).
4. (2S,4S)-4-Hydroxy-2,3,4,5-tetrahydrodipicolinate => 2,3,4,5-Tetrahydrodipicolinate. 2,3,4,5-Tetrahydrodipicolinate + NAD+ + H2O <=> (2S,4S)-4-Hydroxy-2,3,4,5-tetrahydrodipicolinate + NADH + H+ (R04198, EC 1.17.1.8). Catalysed by 4-hydroxy-tetrahydrodipicolinate reductase: dapB (STH8232_0526). Alternatively: 2,3,4,5-Tetrahydrodipicolinate + NADP+ + H2O <=> (2S,4S)-4-Hydroxy-2,3,4,5-tetrahydrodipicolinate + NADPH + H+ (R04199, EC 1.17.1.8). Catalysed by 4-hydroxy-tetrahydrodipicolinate reductase: dapB.
5. 2,3,4,5-Tetrahydrodipicolinate => N-Acetyl-L-2-amino-6-oxopimelate. Reaction R04364.
6. N-Acetyl-L-2-amino-6-oxopimelate => N6-Acetyl-LL-2,6-diaminoheptanedioate. N6-Acetyl-LL-2,6-diaminoheptanedioate + 2-Oxoglutarate <=> N-Acetyl-L-2-amino-6-oxopimelate + L-Glutamate (R04467, EC 2.6.1.-). Catalysed by aminotransferase: araT (STH8232_0044).
7. N6-Acetyl-LL-2,6-diaminoheptanedioate => LL-2,6-Diaminoheptanedioate. N6-Acetyl-LL-2,6-diaminoheptanedioate + H2O <=> Acetate + LL-2,6-Diaminoheptanedioate (R02733, EC 3.5.1.47). Catalysed by N-acetyldiaminopimelate deacetylase: hipO3 (STH8232_2119).
8. LL-2,6-Diaminoheptanedioate => meso-2,6-Diaminoheptanedioate. Reaction R02735.
9. meso-2,6-Diaminoheptanedioate => L-Lysine. meso-2,6-Diaminoheptanedioate <=> L-Lysine + CO2 (R00451, EC 4.1.1.20). Catalysed by diaminopimelate decarboxylase: lysA (STH8232_0346).

## Lysine biosynthesis, succinyl-DAP pathway, aspartate => lysine (module M00016, partly present)
1. L-Aspartate => 4-Phospho-L-aspartate. Reaction R00480 (lysC), as in step 1 of module M00017.
2. 4-Phospho-L-aspartate => L-Aspartate 4-semialdehyde. Reaction R02291 (asd), as in step 2 of module M00017.
3. L-Aspartate 4-semialdehyde => (2S,4S)-4-Hydroxy-2,3,4,5-tetrahydrodipicolinate. Reaction R10147 (dapA), as in step 3 of module M00525.
4. (2S,4S)-4-Hydroxy-2,3,4,5-tetrahydrodipicolinate => 2,3,4,5-Tetrahydrodipicolinate. Reaction R04198 (dapB), as in step 4 of module M00525. Alternatively: Reaction R04199 (dapB), as in step 4 of module M00525.
5. 2,3,4,5-Tetrahydrodipicolinate => N-Succinyl-2-L-amino-6-oxoheptanedioate. Succinyl-CoA + 2,3,4,5-Tetrahydrodipicolinate + H2O <=> CoA + N-Succinyl-2-L-amino-6-oxoheptanedioate (R04365, EC 2.3.1.117). Catalysed by 2,3,4,5-tetrahydropyridine-2,6-dicarboxylate N-succinyltransferase: STH8232_2120.
6. N-Succinyl-2-L-amino-6-oxoheptanedioate => N-Succinyl-LL-2,6-diaminoheptanedioate. N-Succinyl-LL-2,6-diaminoheptanedioate + 2-Oxoglutarate <=> N-Succinyl-2-L-amino-6-oxoheptanedioate + L-Glutamate (R04475, EC 2.6.1.17). Catalysed by acetylornithine/N-succinyldiaminopimelate aminotransferase: argD.
7. N-Succinyl-LL-2,6-diaminoheptanedioate => LL-2,6-Diaminoheptanedioate. Reaction R02734.
8. LL-2,6-Diaminoheptanedioate => meso-2,6-Diaminoheptanedioate. Reaction R02735.
9. meso-2,6-Diaminoheptanedioate => L-Lysine. Reaction R00451 (lysA), as in step 9 of module M00525.

## Shikimate pathway, phosphoenolpyruvate + erythrose-4P => chorismate (module M00022, partly present)
1. Phosphoenolpyruvate + D-Erythrose 4-phosphate => 2-Dehydro-3-deoxy-D-arabino-heptonate 7-phosphate. Phosphoenolpyruvate + D-Erythrose 4-phosphate + H2O <=> 2-Dehydro-3-deoxy-D-arabino-heptonate 7-phosphate + Orthophosphate (R01826, EC 2.5.1.54). Catalysed by 3-deoxy-7-phosphoheptulonate synthase: aroG1 (STH8232_1993), aroG2 (STH8232_1994).
2. 2-Dehydro-3-deoxy-D-arabino-heptonate 7-phosphate => 3-Dehydroquinate. 2-Dehydro-3-deoxy-D-arabino-heptonate 7-phosphate <=> 3-Dehydroquinate + Orthophosphate (R03083, EC 4.2.3.4). Catalysed by 3-dehydroquinate synthase: aroB (STH8232_0834).
3. 3-Dehydroquinate => 3-Dehydroshikimate. 3-Dehydroquinate <=> 3-Dehydroshikimate + H2O (R03084, EC 4.2.1.10). Catalysed by 3-dehydroquinate dehydratase I: arod (STH8232_0832).
4. 3-Dehydroshikimate => Shikimate. Reaction R02413.
5. Shikimate => Shikimate 3-phosphate. ATP + Shikimate <=> ADP + Shikimate 3-phosphate (R02412, EC 2.7.1.71). Catalysed by shikimate kinase: STH8232_0840.
6. Shikimate 3-phosphate => 5-O-(1-Carboxyvinyl)-3-phosphoshikimate. Phosphoenolpyruvate + Shikimate 3-phosphate <=> Orthophosphate + 5-O-(1-Carboxyvinyl)-3-phosphoshikimate (R03460, EC 2.5.1.19). Catalysed by 3-phosphoshikimate 1-carboxyvinyltransferase: aroA (STH8232_0839).
7. 5-O-(1-Carboxyvinyl)-3-phosphoshikimate => Chorismate. 5-O-(1-Carboxyvinyl)-3-phosphoshikimate <=> Chorismate + Orthophosphate (R01714, EC 4.2.3.5). Catalysed by chorismate synthase: aroC (STH8232_0835).

## Pentose phosphate pathway, non-oxidative phase, fructose-6P => ribose-5P (module M00007, partly present)
1. D-Fructose 6-phosphate + D-Glyceraldehyde 3-phosphate <=> D-Erythrose 4-phosphate + D-Xylulose 5-phosphate (R01067, EC 2.2.1.1). Catalysed by transketolase: STH8232_0406.
2. D-Erythrose 4-phosphate + D-Fructose 6-phosphate <=> Sedoheptulose 7-phosphate + D-Glyceraldehyde 3-phosphate. Reaction R08575.
3. Sedoheptulose 7-phosphate + D-Glyceraldehyde 3-phosphate <=> D-Ribose 5-phosphate + D-Xylulose 5-phosphate (R01641, EC 2.2.1.1). Catalysed by transketolase: STH8232_0406.
4. D-Xylulose 5-phosphate <=> D-Ribulose 5-phosphate. D-Ribulose 5-phosphate <=> D-Xylulose 5-phosphate (R01529, EC 5.1.3.1). Catalysed by ribulose-phosphate 3-epimerase: rpe (STH8232_2066).
5. D-Ribulose 5-phosphate <=> D-Ribose 5-phosphate. D-Ribose 5-phosphate <=> D-Ribulose 5-phosphate (R01056, EC 5.3.1.6). Catalysed by ribose 5-phosphate isomerase A: rpiA (STH8232_1304).

## Phenylalanine biosynthesis, chorismate => phenylpyruvate => phenylalanine (module M00024, partly present)
1. Chorismate <=> Prephenate (R01715, EC 5.4.99.5). Catalysed by chorismate mutase: aroH (STH8232_1381).
2. Prephenate => Phenylpyruvate. Prephenate <=> Phenylpyruvate + H2O + CO2 (R01373, EC 4.2.1.51). Catalysed by prephenate dehydratase: pheA (STH8232_0841).
3. Phenylpyruvate => L-Phenylalanine. L-Phenylalanine + 2-Oxoglutarate <=> Phenylpyruvate + L-Glutamate (R00694, EC 2.6.1.9). Catalysed by histidinol-phosphate aminotransferase: hisC.

## Tyrosine biosynthesis, chorismate => HPP => tyrosine (module M00025, partly present)
1. Chorismate => Prephenate. Reaction R01715 (aroH), as in step 1 of module M00024.
2. Prephenate => 3-(4-Hydroxyphenyl)pyruvate. Prephenate + NAD+ <=> 3-(4-Hydroxyphenyl)pyruvate + CO2 + NADH + H+ (R01728, EC 1.3.1.12). Catalysed by prephenate dehydrogenase: STH8232_0836.
3. 3-(4-Hydroxyphenyl)pyruvate => L-Tyrosine. L-Tyrosine + 2-Oxoglutarate <=> 3-(4-Hydroxyphenyl)pyruvate + L-Glutamate (R00734, EC 2.6.1.9). Catalysed by histidinol-phosphate aminotransferase: hisC.

## Isoleucine biosynthesis, pyruvate => 2-oxobutanoate (module M00535, partly present)
1. Pyruvate => (R)-2-Methylmalate. Reaction R07399.
2. (R)-2-Methylmalate => 2-Methylmaleate. (R)-2-Methylmalate <=> 2-Methylmaleate + H2O (R03896, EC 4.2.1.35). Catalysed by 3-isopropylmalate/(R)-2-methylmalate dehydratase large subunit: valS-1 (STH8232_1406); 3-isopropylmalate/(R)-2-methylmalate dehydratase small subunit: leuD (STH8232_1405).
3. 2-Methylmaleate => D-erythro-3-Methylmalate. 2-Methylmaleate + H2O <=> D-erythro-3-Methylmalate (R03898, EC 4.2.1.35). Catalysed by 3-isopropylmalate/(R)-2-methylmalate dehydratase large subunit: valS-1; 3-isopropylmalate/(R)-2-methylmalate dehydratase small subunit: leuD.
4. D-erythro-3-Methylmalate => 2-Oxobutanoate. 2-Oxobutanoate + CO2 + NADH + H+ <=> D-erythro-3-Methylmalate + NAD+ (R00994, EC 1.1.1.85). Catalysed by 3-isopropylmalate dehydrogenase: STH8232_1408.

## Cysteine biosynthesis, methionine => cysteine (module M00609, partly present)
1. L-Methionine => S-Adenosyl-L-methionine. Orthophosphate + Diphosphate + S-Adenosyl-L-methionine <=> ATP + L-Methionine + H2O (R00177, EC 2.5.1.6). Catalysed by S-adenosylmethionine synthetase: metK (STH8232_1369).
2. S-Adenosyl-L-methionine => S-Adenosyl-L-homocysteine. Reaction R10404.
3. S-Adenosyl-L-homocysteine => S-Ribosyl-L-homocysteine. S-Adenosyl-L-homocysteine + H2O <=> S-Ribosyl-L-homocysteine + Adenine (R00194, EC 3.2.2.9). Catalysed by adenosylhomocysteine nucleosidase: pfs (STH8232_0746).
4. S-Ribosyl-L-homocysteine => L-Homocysteine. S-Ribosyl-L-homocysteine <=> (S)-4,5-Dihydroxypentane-2,3-dione + L-Homocysteine (R01291, EC 4.4.1.21). Catalysed by S-ribosylhomocysteine lyase: luxS (STH8232_0503).
5. L-Homocysteine => L-Cystathionine. Reaction R10305.
6. L-Cystathionine => L-Cysteine. Reaction R01001.

## Formaldehyde assimilation, ribulose monophosphate pathway (module M00345, partly present)
1. D-Ribulose 5-phosphate + Formaldehyde <=> D-arabino-Hex-3-ulose 6-phosphate. Reaction R05338.
2. D-arabino-Hex-3-ulose 6-phosphate <=> D-Fructose 6-phosphate. Reaction R05339.
3. D-Fructose 6-phosphate <=> D-Fructose 1,6-bisphosphate. ATP + D-Fructose 6-phosphate <=> ADP + D-Fructose 1,6-bisphosphate (R00756, EC 2.7.1.11). Catalysed by 6-phosphofructokinase 1: pfk (STH8232_1402).
4. D-Fructose 1,6-bisphosphate <=> D-Glyceraldehyde 3-phosphate. D-Fructose 1,6-bisphosphate <=> Glycerone phosphate + D-Glyceraldehyde 3-phosphate (R01068, EC 4.1.2.13). Catalysed by fructose-bisphosphate aldolase, class II: STH8232_2200.

## Further reactions
  L-Threonine => 2-Oxobutanoate. L-Threonine <=> 2-Oxobutanoate + Ammonia (R00996, EC 4.3.1.19). Catalysed by threonine dehydratase: ilvA (STH8232_0239).
  O-Phospho-L-homoserine => L-Threonine. O-Phospho-L-homoserine + H2O <=> L-Threonine + Orthophosphate (R01466, EC 4.2.3.1). Catalysed by threonine synthase: thrC (STH8232_2163).
  L-Arogenate => L-Phenylalanine. L-Arogenate <=> L-Phenylalanine + H2O + CO2 (R00691, EC 4.2.1.51). Catalysed by prephenate dehydratase: pheA.
  D-Ribose 5-phosphate => 5-Phospho-alpha-D-ribose 1-diphosphate. ATP + D-Ribose 5-phosphate <=> AMP + 5-Phospho-alpha-D-ribose 1-diphosphate (R01049, EC 2.7.6.1). Catalysed by ribose-phosphate pyrophosphokinase: prsA1 (STH8232_0043), prsA2 (STH8232_1686).
  3-Methyl-2-oxobutanoic acid => alpha-Isopropylmalate. alpha-Isopropylmalate + CoA <=> Acetyl-CoA + 3-Methyl-2-oxobutanoic acid + H2O (R01213, EC 2.3.3.13). Catalysed by 2-isopropylmalate synthase: STH8232_1409.
  alpha-Isopropylmalate => (2R,3S)-3-Isopropylmalate. (2R,3S)-3-Isopropylmalate <=> alpha-Isopropylmalate (R10170, EC 4.2.1.33). Catalysed by 3-isopropylmalate/(R)-2-methylmalate dehydratase large subunit: valS-1; 3-isopropylmalate/(R)-2-methylmalate dehydratase small subunit: leuD.
  (2R,3S)-3-Isopropylmalate => 4-Methyl-2-oxopentanoate. (2R,3S)-3-Isopropylmalate + NAD+ <=> 4-Methyl-2-oxopentanoate + CO2 + NADH + H+ (R10052, EC 1.1.1.85). Catalysed by 3-isopropylmalate dehydrogenase: STH8232_1408.
  L-Aspartate => L-Asparagine. ATP + L-Aspartate + Ammonia <=> AMP + Diphosphate + L-Asparagine (R00483, EC 6.3.1.1). Catalysed by aspartate--ammonia ligase: asnA (STH8232_0486).
  L-Glutamate => L-Glutamine. ATP + L-Glutamate + Ammonia <=> ADP + Orthophosphate + L-Glutamine (R00253, EC 6.3.1.2). Catalysed by glutamine synthetase: glnA (STH8232_2045).
  Glycine <=> L-Serine. 5,10-Methylenetetrahydrofolate + Glycine + H2O <=> Tetrahydrofolate + L-Serine (R00945, EC 2.1.2.1). Catalysed by glycine hydroxymethyltransferase: glyA (STH8232_0947), glyA-1 (STH8232_0949).
  L-Serine => Pyruvate. L-Serine <=> Pyruvate + Ammonia (R00220, EC 4.3.1.19). Catalysed by threonine dehydratase: ilvA.
  2-Oxoglutarate <=> L-Glutamate. L-Alanine + 2-Oxoglutarate <=> Pyruvate + L-Glutamate (R00258, EC 2.6.1.2). Catalysed by alanine-synthesizing transaminase: STH8232_1880.
  (S)-1-Pyrroline-5-carboxylate => L-Proline. L-Proline + NAD+ <=> (S)-1-Pyrroline-5-carboxylate + NADH + H+ (R01248, EC 1.5.1.2). Catalysed by pyrroline-5-carboxylate reductase: proC.
  O-Phospho-L-serine => L-Cysteine. O-Phospho-L-serine + Hydrogen sulfide <=> L-Cysteine + Orthophosphate (R07274, EC 2.5.1.47). Catalysed by cysteine synthase: cysM1, cysM2.
  L-Histidinol => L-Histidine. L-Histidinol + 2 NAD+ + H2O <=> L-Histidine + 2 NADH + 2 H+ (R01158, EC 1.1.1.23). Catalysed by histidinol dehydrogenase: hisD.
  L-Leucine <=> 4-Methyl-2-oxopentanoate. L-Leucine + 2-Oxoglutarate <=> 4-Methyl-2-oxopentanoate + L-Glutamate (R01090, EC 2.6.1.42). Catalysed by branched-chain amino acid aminotransferase: bcaT.

## Modules complete in this genome
  Valine/isoleucine biosynthesis, pyruvate => valine / 2-oxobutanoate => isoleucine (M00019)
  Serine biosynthesis, glycerate-3P => serine (M00020)
  Cysteine biosynthesis, serine => cysteine (M00021)
  Tryptophan biosynthesis, chorismate => tryptophan (M00023)
  Histidine biosynthesis, PRPP => histidine (M00026)
  Ornithine biosynthesis, glutamate => ornithine (M00028)
  Citrate cycle, first carbon oxidation, oxaloacetate => 2-oxoglutarate (M00010)
  Glycolysis, core module involving three-carbon compounds (M00002)
  PRPP biosynthesis, ribose-5P => PRPP (M00005)
  Proline biosynthesis, glutamate => proline (M00015)
  Methionine biosynthesis, aspartate => homoserine => methionine (M00017)
  Threonine biosynthesis, aspartate => homoserine => threonine (M00018)
  Isoleucine biosynthesis, threonine => 2-oxobutanoate => isoleucine (M00570)
  Leucine biosynthesis, 2-oxoisovalerate => 2-oxoisocaproate (M00432)
  Arginine biosynthesis, ornithine => arginine (M00844)
